Glycine, serine and threonine metabolism in Yarrowia lipolytica
Subsystem of v4.1.2 (Halion1/dFBA-Y.lipo), a genome-scale metabolic model of Yarrowia lipolytica. It holds 42 reactions and 33 genes.

- H2O + 4-(phosphonooxy)-L-threonine -> phosphate + 4-hydroxy-L-threonine in the cytoplasm. 4-hydroxy-L-threonine synthase (EC 4.2.3.1), encoded by YALI0F23221g. PMID 8082795. Reaction included due to bidirectional BLAST with S. cerevisiae gene, added by getModelFromHomology
- ATP + L-aspartate -> 4-phospho-L-aspartate + ADP in the cytoplasm. aspartate kinase (EC 2.7.2.4), encoded by YALI0D11704g. PMID 9315655. Reaction included due to orthology and bidirectional BLAST with S. cerevisiae gene, added by getModelFromHomology
- 4-phospho-L-aspartate + H+ + NADPH -> L-aspartate 4-semialdehyde + NADP(+) + phosphate in the cytoplasm. aspartate-semialdehyde dehydrogenase (EC 1.2.1.11), encoded by YALI0D13596g. PMID 2570346. Reaction included due to orthology and bidirectional BLAST with S. cerevisiae gene, added by getModelFromHomology
- H+ + L-aspartate 4-semialdehyde + NADH -> L-homoserine + NAD in the cytoplasm. homoserine dehydrogenase (NADH) (EC 1.1.1.3), encoded by YALI0D01089g. PMID 8500624, 11341914. Reaction included due to orthology and bidirectional BLAST with S. cerevisiae gene, added by getModelFromHomology
- ATP + L-homoserine -> ADP + H+ + O-phospho-L-homoserine in the cytoplasm. homoserine kinase (EC 2.7.1.39), encoded by YALI0F13453g. PMID 8973190. Reaction included due to orthology and bidirectional BLAST with S. cerevisiae gene, added by getModelFromHomology
- H2O + O-phospho-L-homoserine -> L-threonine + phosphate in the cytoplasm. threonine synthase (EC 4.2.3.1), encoded by YALI0F23221g. PMID 8082795. Reaction included due to bidirectional BLAST with S. cerevisiae gene, added by getModelFromHomology
- L-threonine -> 2-oxobutanoate + ammonium in the cytoplasm. L-threonine deaminase (EC 4.3.1.17, 4.3.1.19), encoded by YALI0E10307g. PMID 1628804. Reaction included due to bidirectional BLAST with S. cerevisiae gene, added by getModelFromHomology
- L-threonine -> acetaldehyde + L-glycine in the cytoplasm. threonine aldolase (EC 4.1.2.48), encoded by YALI0A21417g. PMID 9151955. Reaction included due to orthology and bidirectional BLAST with S. cerevisiae gene, added by getModelFromHomology
- L-serine + THF <-> 5,10-methylenetetrahydrofolate + H2O + L-glycine in the cytoplasm. glycine hydroxymethyltransferase (EC 2.1.2.1), encoded by YALI0D22484g or YALI0E16346g. PMID 8852837.
- glyoxylate + L-serine <-> L-glycine + hydroxypyruvate in the cytoplasm. L-Serine:glyoxylate aminotransferase (EC 2.6.1.45), encoded by YALI0E16643g. Reaction included from KEGG
- L-serine + pyruvate <-> L-alanine + hydroxypyruvate in the cytoplasm. L-Serine:pyruvate aminotransferase (EC 2.6.1.51), encoded by YALI0E16643g. Reaction included from KEGG
- glyoxylate + L-alanine -> L-glycine + pyruvate in the cytoplasm. alanine glyoxylate aminotransferase (EC 2.6.1.44), encoded by YALI0E16643g. Reaction included due to bidirectional BLAST with S. cerevisiae gene, added by getModelFromHomology
- H+ + L-aspartate 4-semialdehyde + NADPH -> L-homoserine + NADP(+) in the cytoplasm. homoserine dehydrogenase (NADP) (EC 1.1.1.3), encoded by YALI0D01089g. PMID 8500624. Reaction included due to orthology and bidirectional BLAST with S. cerevisiae gene, added by getModelFromHomology
- L-allothreonine + NADP(+) <-> H+ + L-2-amino-3-oxobutanoate + NADPH in the cytoplasm. L-allo-threonine dehydrogenase (EC 1.1.1.381), encoded by YALI0C07414g. PMID 12535615. Reaction included due to orthology and bidirectional BLAST with S. cerevisiae gene, added by getModelFromHomology
- L-serine + NADP(+) -> H+ + L-alpha-formylglycine + NADPH in the cytoplasm. L-serine dehydrogenase (EC 1.1.1.381), encoded by YALI0C07414g. PMID 12535615. Reaction included due to orthology and bidirectional BLAST with S. cerevisiae gene, added by getModelFromHomology
- 1,3-bisphospho-D-glycerate <-> 2,3-bisphospho-D-glyceric acid + H+ in the cytoplasm. diphosphoglyceromutase (EC 5.4.2.11), encoded by YALI0B02728g. PMID 6313356. Reaction included due to orthology and bidirectional BLAST with S. cerevisiae gene, added by getModelFromHomology
- L-serine + THF <-> 5,10-methylenetetrahydrofolate + H2O + L-glycine in the mitochondrion. glycine hydroxymethyltransferase (EC 2.1.2.1), encoded by YALI0D22484g or YALI0E16346g. PMID 22672422, 8852837.
- H+ + L-glycine + succinyl-CoA -> 5-aminolevulinate + carbon dioxide + coenzyme A in the mitochondrion. 5-aminolevulinate synthase (EC 2.3.1.37), encoded by YALI0C06083g. Reaction included due to orthology and bidirectional BLAST with S. cerevisiae gene, added by getModelFromHomology
- L-glycine + NAD + THF -> 5,10-methylenetetrahydrofolate + ammonium + carbon dioxide + NADH in the mitochondrion. glycine cleavage system (EC 1.4.4.2, 1.8.1.4, 2.1.2.10), encoded by YALI0E00242g and YALI0F02849g and YALI0D20768g and YALI0A09856g. Reaction included due to orthology and bidirectional BLAST with S. cerevisiae gene, added by getModelFromHomology, manual curated grRules
- H+ + L-glycine + lipoamide -> carbon dioxide + S(8)-aminomethyldihydrolipoamide in the mitochondrion. glycine-cleavage complex (lipoamide) (EC 1.4.4.2, 1.8.1.4, 2.1.2.10), encoded by YALI0E00242g and YALI0F02849g and YALI0D20768g and YALI0A09856g. Reaction included due to orthology and bidirectional BLAST with S. cerevisiae gene, added by getModelFromHomology, manual curated grRules
- S(8)-aminomethyldihydrolipoamide + THF -> 5,10-methylenetetrahydrofolate + ammonium + dihydrolipoamide in the mitochondrion. glycine-cleavage system (lipoamide) (EC 1.4.4.2, 1.8.1.4, 2.1.2.10), encoded by YALI0E00242g and YALI0F02849g and YALI0D20768g and YALI0A09856g. Reaction included due to orthology and bidirectional BLAST with S. cerevisiae gene, added by getModelFromHomology, manual curated grRules
- dihydrolipoamide + NAD -> H+ + lipoamide + NADH in the mitochondrion. glycine-cleavage complex (lipoamide) (EC 1.2.4.2, 1.4.4.2, 1.8.1.4, 2.1.2.10, 2.3.1.61), encoded by YALI0E00242g and YALI0F02849g and YALI0D20768g and YALI0A09856g. Reaction included due to orthology and bidirectional BLAST with S. cerevisiae gene, added by getModelFromHomology, manual curated grRules
- 2-oxoglutarate + H+ + lipoamide -> carbon dioxide + S(8)-succinyldihydrolipoamide in the mitochondrion. oxoglutarate dehydrogenase (lipoamide) (EC 1.2.4.2, 1.8.1.4, 2.3.1.61), encoded by YALI0E16929g and YALI0D20768g and YALI0E33517g. PMID 10224250. Reaction included due to bidirectional BLAST with S. cerevisiae gene, added by getModelFromHomology
- coenzyme A + S(8)-succinyldihydrolipoamide -> dihydrolipoamide + succinyl-CoA in the mitochondrion. oxoglutarate dehydrogenase (dihydrolipoamide S-succinyltransferase) (EC 1.2.4.2, 1.8.1.4, 2.3.1.61), encoded by YALI0E16929g and YALI0D20768g and YALI0E33517g. PMID 2178788. Reaction included due to bidirectional BLAST with S. cerevisiae gene, added by getModelFromHomology
- H+ + L-glycine + lipoylprotein -> carbon dioxide + S(8)-aminomethyldihydrolipoylprotein in the mitochondrion. glycine-cleavage complex (lipoylprotein) (EC 1.4.4.2, 1.8.1.4, 2.1.2.10), encoded by YALI0E00242g and YALI0F02849g and YALI0D20768g and YALI0A09856g. Reaction included due to orthology and bidirectional BLAST with S. cerevisiae gene, added by getModelFromHomology, manual curated grRules
- S(8)-aminomethyldihydrolipoylprotein + THF -> 5,10-methylenetetrahydrofolate + ammonium + dihydrolipoylprotein in the mitochondrion. glycine-cleavage complex (lipoylprotein) (EC 1.4.4.2, 1.8.1.4, 2.1.2.10), encoded by YALI0E00242g and YALI0F02849g and YALI0D20768g and YALI0A09856g. Reaction included due to orthology and bidirectional BLAST with S. cerevisiae gene, added by getModelFromHomology, manual curated grRules
- dihydrolipoylprotein + NAD -> H+ + lipoylprotein + NADH in the mitochondrion. glycine-cleavage complex (lipoylprotein) (EC 1.4.4.2, 1.8.1.4, 2.1.2.10), encoded by YALI0E00242g and YALI0F02849g and YALI0D20768g and YALI0A09856g. Reaction included due to orthology and bidirectional BLAST with S. cerevisiae gene, added by getModelFromHomology, manual curated grRules
- L-allothreonine -> acetaldehyde + L-glycine in the cytoplasm. L-allo-threonine aldolase (EC 4.1.2.48), encoded by YALI0A21417g. PMID 9151955. Reaction included due to orthology and bidirectional BLAST with S. cerevisiae gene, added by getModelFromHomology
- L-threonine -> 2-oxobutanoate + ammonium in the mitochondrion. L-threonine deaminase (EC 4.3.1.19), encoded by YALI0D02497g. PMID 3289762. Reaction included due to orthology and bidirectional BLAST with S. cerevisiae gene, added by getModelFromHomology
- 3-phosphoglycerate + NAD -> 3-phospho-hydroxypyruvate + H+ + NADH in the cytoplasm. phosphoglycerate dehydrogenase (EC 1.1.1.399, 1.1.1.95), encoded by YALI0F09966g. PMID 12525494. Reaction included due to orthology and bidirectional BLAST with S. cerevisiae gene, added by getModelFromHomology
- 3-phospho-hydroxypyruvate + L-glutamate -> 2-oxoglutarate + 3-phospho-serine in the cytoplasm. phosphoserine transaminase (EC 2.6.1.52), encoded by YALI0F06468g. PMID 8017107. Reaction included due to orthology and bidirectional BLAST with S. cerevisiae gene, added by getModelFromHomology
- 3-phospho-serine + H2O -> L-serine + phosphate in the cytoplasm. phosphoserine phosphatase (L-serine) (EC 3.1.3.3), encoded by YALI0B20438g. PMID 1326413. Reaction included due to orthology and bidirectional BLAST with S. cerevisiae gene, added by getModelFromHomology
- L-homocysteine + L-serine -> H2O + L-cystathionine in the cytoplasm. cystathionine beta-synthase (EC 4.2.1.22), encoded by YALI0E09108g. PMID 10766767. Reaction included due to orthology and bidirectional BLAST with S. cerevisiae gene, added by getModelFromHomology
- H2O + L-cystathionine -> 2-oxobutanoate + ammonium + L-cysteine in the cytoplasm. cystathionine g-lyase (EC 4.4.1.1), encoded by YALI0D00605g or YALI0F05874g. PMID 1577698.
- L-cysteine + O-succinyl-L-homoserine <-> H+ + L-cystathionine + succinate in the cytoplasm. O-succinylhomoserine lyase (L-cysteine) (EC 4.4.1.1), encoded by YALI0D00605g or YALI0F05874g. PMID 8511969.
- L-serine -> ammonium + pyruvate in the cytoplasm. L-serine deaminase (EC 4.3.1.17, 4.3.1.19), encoded by YALI0E10307g. PMID 2194168. Reaction included due to bidirectional BLAST with S. cerevisiae gene, added by getModelFromHomology
- 1-C-(indol-3-yl)glycerol 3-phosphate + L-serine -> glyceraldehyde 3-phosphate + H2O + L-tryptophan in the cytoplasm. tryptophan synthase (indoleglycerol phosphate) (EC 4.2.1.20), encoded by YALI0F24893g. PMID 6342605. Reaction included due to orthology and bidirectional BLAST with S. cerevisiae gene, added by getModelFromHomology
- L-serine <-> D-serine in the cytoplasm. serine racemase (EC 5.1.1.18), encoded by YALI0B19360g. Reaction included from KEGG
- 3-phosphoglycerate <-> 2-phospho-D-glyceric acid in the cytoplasm. phosphoglycerate mutase (EC 5.4.2.11), encoded by YALI0B02728g. PMID 3033435. Reaction included due to orthology and bidirectional BLAST with S. cerevisiae gene, added by getModelFromHomology
- coenzyme A + NAD + pyruvate -> acetyl-CoA + carbon dioxide + NADH in the mitochondrion. pyruvate dehydrogenase (EC 1.2.4.1, 1.8.1.4, 2.3.1.12), encoded by YALI0E27005g and YALI0F20702g and YALI0D20768g and YALI0B09845g and YALI0D23683g. PMID 8433986. Reaction included due to orthology and bidirectional BLAST with S. cerevisiae gene, added by getModelFromHomology, manual curated grRules
- 5,10-methenyl-THF + H2O -> 5-formyltetrahydrofolic acid + H+ in the mitochondrion. tetrahydrofolate aminomethyltransferase (EC 1.4.4.2, 1.8.1.4, 2.1.2.10), encoded by YALI0E00242g and YALI0F02849g and YALI0D20768g and YALI0A09856g. Reaction included due to orthology and bidirectional BLAST with S. cerevisiae gene, added by getModelFromHomology, manual curated grRules
- sedoheptulose 1,7-bisphosphate -> phosphate + sedoheptulose 7-phosphate in the cytoplasm. sedoheptulose bisphosphatase (EC 3.1.3.37), encoded by YALI0D09229g. PMID 21663798, 22672422. Reaction included due to orthology and bidirectional BLAST with S. cerevisiae gene, added by getModelFromHomology